One subsystem of AGORA2 Salmonella enterica subsp enterica serovar Agona str 72 A 52, a genome-scale metabolic model of Salmonella enterica subsp enterica serovar Agona str 72 A 52, version 2.01: 131 reactions and 11 genes.

- 2-methylpropionyl-ACP,isobutyryl-ACP + H+ + Malonyl-[acyl-carrier protein] → 4-methyl-3-oxo-pentanoyl-ACP + acyl carrier protein + CO2 in the cytosol. 2-methylpropionyl-ACPmalonyl-[acyl-carrier-protein] C-acyltransferase (decarboxylating) (EC 2.3.1.41), encoded by SA72_RS26280 and SA72_RS26300.
- 4-methyl-3-oxo-pentanoyl-ACP + H+ + NADPH ⇌ 4-methyl-3-hydroxy-pentanoyl-ACP + NADP+ in the cytosol. 4-methyl-3-oxo-pentanoyl-ACPNADP+ oxidoreductase (EC 1.1.1.100), encoded by SA72_RS26290.
- 3-methylbutanoyl-ACP,isovaleryl-ACP + H+ + Malonyl-[acyl-carrier protein] → 5-methyl-3-oxo-hexanoyl-ACP + acyl carrier protein + CO2 in the cytosol. 3-methylbutanoyl-ACPmalonyl-[acyl-carrier-protein] C-acyltransferase (decarboxylating) (EC 2.3.1.41), encoded by SA72_RS26280 and SA72_RS26300.
- 5-methyl-3-oxo-hexanoyl-ACP + H+ + NADPH ⇌ 5-methyl-3-hydroxy-hexanoyl-ACP + NADP+ in the cytosol. 5-methyl-3-oxo-hexanoyl-ACPNADP+ oxidoreductase (EC 1.1.1.100), encoded by SA72_RS26290.
- 5-methyl-3-hydroxy-hexanoyl-ACP → 5-methyl-trans-hex-2-enoyl-ACP + H2O in the cytosol. 5-methyl-3-hydroxy-hexanoyl-ACP hydro-lyase (EC 4.2.1.59), no gene assigned.
- 5-methyl-trans-hex-2-enoyl-ACP + H+ + NADH → 5-methyl-hexanoyl-ACP + NAD+ in the cytosol. 5-methyl-trans-hex-2-enoyl-ACPNAD+ oxidoreductase (A-specific) (EC 1.3.1.9), encoded by SA72_RS14050.
- 5-methyl-hexanoyl-ACP + H+ + Malonyl-[acyl-carrier protein] → 7-methyl-3-oxo-octanoyl-ACP + acyl carrier protein + CO2 in the cytosol. 5-methyl-hexanoyl-ACPmalonyl-[acyl-carrier-protein] C-acyltransferase (decarboxylating) (EC 2.3.1.41), encoded by SA72_RS26280 and SA72_RS26300.
- 7-methyl-3-oxo-octanoyl-ACP + H+ + NADPH ⇌ 7-methyl-3-hydroxy-octanoyl-ACP + NADP+ in the cytosol. 7-methyl-3-oxo-octanoyl-ACPNADP+ oxidoreductase (EC 1.1.1.100), encoded by SA72_RS26290.
- 7-methyl-3-hydroxy-octanoyl-ACP → 7-methyl-trans-oct-2-enoyl-ACP + H2O in the cytosol. 7-methyl-3-hydroxy-octanoyl-ACP hydro-lyase (EC 4.2.1.59), no gene assigned.
- 7-methyl-trans-oct-2-enoyl-ACP + H+ + NADH → 7-methyl-octanoyl-ACP + NAD+ in the cytosol. 7-methyl-trans-oct-2-enoyl-ACPNAD+ oxidoreductase (A-specific) (EC 1.3.1.9), encoded by SA72_RS14050.
- 7-methyl-octanoyl-ACP + H+ + Malonyl-[acyl-carrier protein] → 9-methyl-3-oxo-decanoyl-ACP + acyl carrier protein + CO2 in the cytosol. 7-methyl-octanoyl-ACPmalonyl-[acyl-carrier-protein] C-acyltransferase (decarboxylating) (EC 2.3.1.41), encoded by SA72_RS26300 and SA72_RS26280.
- 9-methyl-3-oxo-decanoyl-ACP + H+ + NADPH ⇌ 9-methyl-3-hydroxy-decanoyl-ACP + NADP+ in the cytosol. 9-methyl-3-oxo-decanoyl-ACPNADP+ oxidoreductase (EC 1.1.1.100), encoded by SA72_RS26290.
- 9-methyl-3-hydroxy-decanoyl-ACP → 9-methyl-trans-dec-2-enoyl-ACP + H2O in the cytosol. 9-methyl-3-hydroxy-decanoyl-ACP hydro-lyase (EC 4.2.1.59), no gene assigned.
- 9-methyl-trans-dec-2-enoyl-ACP + H+ + NADH → 9-methyl-decanoyl-ACP + NAD+ in the cytosol. 9-methyl-trans-dec-2-enoyl-ACPNAD+ oxidoreductase (A-specific) (EC 1.3.1.9), encoded by SA72_RS14050.
- 9-methyl-decanoyl-ACP + H+ + Malonyl-[acyl-carrier protein] → 11-methyl-3-oxo-dodecanoyl-ACP + acyl carrier protein + CO2 in the cytosol. 9-methyl-decanoyl-ACPmalonyl-[acyl-carrier-protein] C-acyltransferase (decarboxylating) (EC 2.3.1.41), encoded by SA72_RS26280 and SA72_RS26300.
- 11-methyl-3-oxo-dodecanoyl-ACP + H+ + NADPH ⇌ 11-methyl-3-hydroxy-dodecanoyl-ACP + NADP+ in the cytosol. 11-methyl-3-oxo-dodecanoyl-ACPNADP+ oxidoreductase (EC 1.1.1.100), encoded by SA72_RS26290.
- 11-methyl-3-hydroxy-dodecanoyl-ACP → 11-methyl-trans-dodec-2-enoyl-ACP + H2O in the cytosol. 11-methyl-3-hydroxy-dodecanoyl-ACP hydro-lyase (EC 4.2.1.59), no gene assigned.
- 11-methyl-trans-dodec-2-enoyl-ACP + H+ + NADH → 11-methyl-dodecanoyl-ACP + NAD+ in the cytosol. 11-methyl-trans-dodec-2-enoyl-ACPNAD+ oxidoreductase (A-specific) (EC 1.3.1.9), encoded by SA72_RS14050.
- 11-methyl-dodecanoyl-ACP + H+ + Malonyl-[acyl-carrier protein] → 13-methyl-3-oxo-tetra-decanoyl-ACP + acyl carrier protein + CO2 in the cytosol. 11-methyl-dodecanoyl-ACPmalonyl-[acyl-carrier-protein] C-acyltransferase (decarboxylating) (EC 2.3.1.41), encoded by SA72_RS26280 and SA72_RS26300.
- 13-methyl-3-oxo-tetra-decanoyl-ACP + H+ + NADPH ⇌ 13-methyl-3-hydroxy-tetra-decanoyl-ACP + NADP+ in the cytosol. 13-methyl-3-oxo-tetra-decanoyl-ACPNADP+ oxidoreductase (EC 1.1.1.100), encoded by SA72_RS26290.
- 13-methyl-3-hydroxy-tetra-decanoyl-ACP → 13-methyl-trans-tetra-dec-2-enoyl-ACP + H2O in the cytosol. 13-methyl-3-hydroxy-tetra-decanoyl-ACP hydro-lyase (EC 4.2.1.59), no gene assigned.
- 13-methyl-trans-tetra-dec-2-enoyl-ACP + H+ + NADH → 13-methyl-tetra-decanoyl-ACP + NAD+ in the cytosol. 13-methyl-trans-tetra-dec-2-enoyl-ACPNAD+ oxidoreductase (A-specific) (EC 1.3.1.9), encoded by SA72_RS14050.
- 13-methyl-tetra-decanoyl-ACP + H+ + Malonyl-[acyl-carrier protein] → 15-methyl-3-oxo-hexa-decanoyl-ACP + acyl carrier protein + CO2 in the cytosol. 13-methyl-tetra-decanoyl-ACPmalonyl-[acyl-carrier-protein] C-acyltransferase (decarboxylating) (EC 2.3.1.41), encoded by SA72_RS26300 and SA72_RS26280.
- 15-methyl-3-oxo-hexa-decanoyl-ACP + H+ + NADPH ⇌ 15-methyl-3-hydroxy-hexa-decanoyl-ACP + NADP+ in the cytosol. 15-methyl-3-oxo-hexa-decanoyl-ACPNADP+ oxidoreductase (EC 1.1.1.100), encoded by SA72_RS26290.
- 15-methyl-3-hydroxy-hexa-decanoyl-ACP → 15-methyl-trans-hexa-dec-2-enoyl-ACP + H2O in the cytosol. 15-methyl-3-hydroxy-hexa-decanoyl-ACP hydro-lyase (EC 4.2.1.59), no gene assigned.
- 15-methyl-trans-hexa-dec-2-enoyl-ACP + H+ + NADH → 15-methyl-hexa-decanoyl-ACP + NAD+ in the cytosol. 15-methyl-trans-hexa-dec-2-enoyl-ACPNAD+ oxidoreductase (A-specific) (EC 1.3.1.9), encoded by SA72_RS14050.
- 2-methylbutanoyl-ACP,2-methylbutyryl-ACP + H+ + Malonyl-[acyl-carrier protein] → 4-methyl-3-oxo-hexanoyl-ACP + acyl carrier protein + CO2 in the cytosol. 4-methyl-3-oxo-hexanoyl-ACPmalonyl-[acyl-carrier-protein] C-acyltransferase (decarboxylating) (EC 2.3.1.41), encoded by SA72_RS26300 and SA72_RS26280.
- 4-methyl-3-oxo-hexanoyl-ACP + H+ + NADPH ⇌ 4-methyl-3-hydroxy-hexanoyl-ACP + NADP+ in the cytosol. 4-methyl-3-oxo-hexanoyl-ACPNADP+ oxidoreductase (EC 1.1.1.100), encoded by SA72_RS26290.
- 4-methyl-3-hydroxy-hexanoyl-ACP → 4-methyl-trans-hex-2-enoyl-ACP + H2O in the cytosol. 4-methyl-3-hydroxy-hexanoyl-ACP hydro-lyase (EC 4.2.1.59), no gene assigned.
- 4-methyl-trans-hex-2-enoyl-ACP + H+ + NADH → 4-methyl-hexanoyl-ACP + NAD+ in the cytosol. 4-methyl-trans-hex-2-enoyl-ACPNAD+ oxidoreductase (A-specific) (EC 1.3.1.9), encoded by SA72_RS14050.
- 4-methyl-hexanoyl-ACP + H+ + Malonyl-[acyl-carrier protein] → 6-methyl-3-oxo-octanoyl-ACP + acyl carrier protein + CO2 in the cytosol. 4-methyl-hexanoyl-ACPmalonyl-[acyl-carrier-protein] C-acyltransferase (decarboxylating) (EC 2.3.1.41), encoded by SA72_RS26280 and SA72_RS26300.
- 6-methyl-3-oxo-octanoyl-ACP + H+ + NADPH ⇌ 6-methyl-3-hydroxy-octanoyl-ACP + NADP+ in the cytosol. 6-methyl-3-oxo-octanoyl-ACPNADP+ oxidoreductase (EC 1.1.1.100), encoded by SA72_RS26290.
- 6-methyl-3-hydroxy-octanoyl-ACP → 6-methyl-trans-oct-2-enoyl-ACP + H2O in the cytosol. 6-methyl-3-hydroxy-octanoyl-ACP hydro-lyase (EC 4.2.1.59), no gene assigned.
- 6-methyl-trans-oct-2-enoyl-ACP + H+ + NADH → 6-methyl-octanoyl-ACP + NAD+ in the cytosol. 6-methyl-trans-oct-2-enoyl-ACPNAD+ oxidoreductase (A-specific) (EC 1.3.1.9), encoded by SA72_RS14050.
- 6-methyl-octanoyl-ACP + H+ + Malonyl-[acyl-carrier protein] → 8-methyl-3-oxo-decanoyl-ACP + acyl carrier protein + CO2 in the cytosol. 6-methyl-octanoyl-ACPmalonyl-[acyl-carrier-protein] C-acyltransferase (decarboxylating) (EC 2.3.1.41), encoded by SA72_RS26300 and SA72_RS26280.
- 8-methyl-3-oxo-decanoyl-ACP + H+ + NADPH ⇌ 8-methyl-3-hydroxy-decanoyl-ACP + NADP+ in the cytosol. 8-methyl-3-oxo-decanoyl-ACPNADP+ oxidoreductase (EC 1.1.1.100), encoded by SA72_RS26290.
- 8-methyl-3-hydroxy-decanoyl-ACP → 8-methyl-trans-dec-2-enoyl-ACP + H2O in the cytosol. 8-methyl-3-hydroxy-decanoyl-ACP hydro-lyase (EC 4.2.1.59), no gene assigned.
- 8-methyl-trans-dec-2-enoyl-ACP + H+ + NADH → 8-methyl-decanoyl-ACP + NAD+ in the cytosol. 8-methyl-trans-dec-2-enoyl-ACPNAD+ oxidoreductase (A-specific) (EC 1.3.1.9), encoded by SA72_RS14050.
- 8-methyl-decanoyl-ACP + H+ + Malonyl-[acyl-carrier protein] → 10-methyl-3-oxo-dodecanoyl-ACP + acyl carrier protein + CO2 in the cytosol. 8-methyl-decanoyl-ACPmalonyl-[acyl-carrier-protein] C-acyltransferase (decarboxylating) (EC 2.3.1.41), encoded by SA72_RS26300 and SA72_RS26280.
- 10-methyl-3-oxo-dodecanoyl-ACP + H+ + NADPH ⇌ 10-methyl-3-hydroxy-dodecanoyl-ACP + NADP+ in the cytosol. 10-methyl-3-oxo-dodecanoyl-ACPNADP+ oxidoreductase (EC 1.1.1.100), encoded by SA72_RS26290.
- 10-methyl-3-hydroxy-dodecanoyl-ACP → 10-methyl-trans-dodec-2-enoyl-ACP + H2O in the cytosol. 10-methyl-3-hydroxy-dodecanoyl-ACP hydro-lyase (EC 4.2.1.59), no gene assigned.
- 10-methyl-trans-dodec-2-enoyl-ACP + H+ + NADH → 10-methyl-dodecanoyl-ACP + NAD+ in the cytosol. 10-methyl-trans-dodec-2-enoyl-ACPNAD+ oxidoreductase (A-specific) (EC 1.3.1.9), encoded by SA72_RS14050.
- 10-methyl-dodecanoyl-ACP + H+ + Malonyl-[acyl-carrier protein] → 12-methyl-3-oxo-tetra-decanoyl-ACP + acyl carrier protein + CO2 in the cytosol. 10-methyl-dodecanoyl-ACPmalonyl-[acyl-carrier-protein] C-acyltransferase (decarboxylating) (EC 2.3.1.41), encoded by SA72_RS26300 and SA72_RS26280.
- 12-methyl-3-oxo-tetra-decanoyl-ACP + H+ + NADPH ⇌ 12-methyl-3-hydroxy-tetra-decanoyl-ACP + NADP+ in the cytosol. 12-methyl-3-oxo-tetra-decanoyl-ACPNADP+ oxidoreductase (EC 1.1.1.100), encoded by SA72_RS26290.
- 12-methyl-3-hydroxy-tetra-decanoyl-ACP → 12-methyl-trans-tetra-dec-2-enoyl-ACP + H2O in the cytosol. 12-methyl-3-hydroxy-tetra-decanoyl-ACP hydro-lyase (EC 4.2.1.59), no gene assigned.
- 12-methyl-trans-tetra-dec-2-enoyl-ACP + H+ + NADH → 12-methyl-tetra-decanoyl-ACP + NAD+ in the cytosol. 12-methyl-trans-tetra-dec-2-enoyl-ACPNAD+ oxidoreductase (A-specific) (EC 1.3.1.9), encoded by SA72_RS14050.
- 12-methyl-tetra-decanoyl-ACP + H+ + Malonyl-[acyl-carrier protein] → 14-methyl-3-oxo-hexa-decanoyl-ACP + acyl carrier protein + CO2 in the cytosol. 12-methyl-tetra-decanoyl-ACPmalonyl-[acyl-carrier-protein] C-acyltransferase (decarboxylating) (EC 2.3.1.41), encoded by SA72_RS26280 and SA72_RS26300.
- 14-methyl-3-oxo-hexa-decanoyl-ACP + H+ + NADPH ⇌ 14-methyl-3-hydroxy-hexa-decanoyl-ACP + NADP+ in the cytosol. 14-methyl-3-oxo-hexa-decanoyl-ACPNADP+ oxidoreductase (EC 1.1.1.100), encoded by SA72_RS26290.
- 14-methyl-3-hydroxy-hexa-decanoyl-ACP → 14-methyl-trans-hexa-dec-2-enoyl-ACP + H2O in the cytosol. 14-methyl-3-hydroxy-hexa-decanoyl-ACP hydro-lyase (EC 4.2.1.59), no gene assigned.
- 14-methyl-trans-hexa-dec-2-enoyl-ACP + H+ + NADH → 14-methyl-hexa-decanoyl-ACP + NAD+ in the cytosol. 14-methyl-trans-hexa-dec-2-enoyl-ACPNAD+ oxidoreductase (A-specific) (EC 1.3.1.9), encoded by SA72_RS14050.
- 10-methyl-trans-undec-2-enoyl-ACP + H+ + NADH → 10-methyl-undecanoyl-ACP + NAD+ in the cytosol. 10-methyl-trans-undec-2-enoyl-ACPNAD+ oxidoreductase (A-specific) (EC 1.3.1.9), encoded by SA72_RS14050.
- 10-methyl-undecanoyl-ACP + H+ + Malonyl-[acyl-carrier protein] → 12-methyl-3-oxo-tridecanoyl-ACP + acyl carrier protein + CO2 in the cytosol. 10-methyl-undecanoyl-ACPmalonyl-[acyl-carrier-protein] C-acyltransferase (decarboxylating) (EC 2.3.1.41), encoded by SA72_RS26300 and SA72_RS26280.
- 12-methyl-3-oxo-tridecanoyl-ACP + H+ + NADPH ⇌ 12-methyl-3-hydroxy-tridecanoyl-ACP + NADP+ in the cytosol. 12-methyl-3-oxo-tridecanoyl-ACPNADP+ oxidoreductase (EC 1.1.1.100), encoded by SA72_RS26290.
- 12-methyl-trans-tridec-2-enoyl-ACP + H+ + NADH → 12-methyl-tridecanoyl-ACP + NAD+ in the cytosol. 12-methyl-trans-tridec-2-enoyl-ACPNAD+ oxidoreductase (A-specific) (EC 1.3.1.9), encoded by SA72_RS14050.
- 12-methyl-tridecanoyl-ACP + H+ + Malonyl-[acyl-carrier protein] → 14-methyl-3-oxo-pentadecanoyl-ACP + acyl carrier protein + CO2 in the cytosol. 12-methyl-tridecanoyl-ACPmalonyl-[acyl-carrier-protein] C-acyltransferase (decarboxylating) (EC 2.3.1.41), encoded by SA72_RS26280 and SA72_RS26300.
- 14-methyl-3-oxo-pentadecanoyl-ACP + H+ + NADPH ⇌ 14-methyl-3-hydroxy-pentadecanoyl-ACP + NADP+ in the cytosol. 14-methyl-3-oxo-pentadecanoyl-ACPNADP+ oxidoreductase (EC 1.1.1.100), encoded by SA72_RS26290.
- 14-methyl-trans-pentadec-2-enoyl-ACP + H+ + NADH → 14-methyl-pentadecanoyl-ACP + NAD+ in the cytosol. 14-methyl-trans-pentadec-2-enoyl-ACPNAD+ oxidoreductase (A-specific) (EC 1.3.1.9), encoded by SA72_RS14050.
- 4-methyl-trans-pent-2-enoyl-ACP + H+ + NADH → 4-methyl-pentanoyl-ACP + NAD+ in the cytosol. 4-methyl-trans-pent-2-enoyl-ACPNAD+ oxidoreductase (A-specific) (EC 1.3.1.9), encoded by SA72_RS14050.
- 4-methyl-pentanoyl-ACP + H+ + Malonyl-[acyl-carrier protein] → 6-methyl-3-oxo-heptanoyl-ACP + acyl carrier protein + CO2 in the cytosol. 4-methyl-pentanoyl-ACPmalonyl-[acyl-carrier-protein] C-acyltransferase (decarboxylating) (EC 2.3.1.41), encoded by SA72_RS26300 and SA72_RS26280.
- 6-methyl-3-oxo-heptanoyl-ACP + H+ + NADPH ⇌ 6-methyl-3-hydroxy-heptanoyl-ACP + NADP+ in the cytosol. 6-methyl-3-oxo-heptanoyl-ACPNADP+ oxidoreductase (EC 1.1.1.100), encoded by SA72_RS26290.
- 6-methyl-trans-hept-2-enoyl-ACP + H+ + NADH → 6-methyl-heptanoyl-ACP + NAD+ in the cytosol. 6-methyl-trans-hept-2-enoyl-ACPNAD+ oxidoreductase (A-specific) (EC 1.3.1.9), encoded by SA72_RS14050.
- 6-methyl-heptanoyl-ACP + H+ + Malonyl-[acyl-carrier protein] → 8-methyl-3-oxo-nonanoyl-ACP + acyl carrier protein + CO2 in the cytosol. 6-methyl-heptanoyl-ACPmalonyl-[acyl-carrier-protein] C-acyltransferase (decarboxylating) (EC 2.3.1.41), encoded by SA72_RS26300 and SA72_RS26280.
- 8-methyl-3-oxo-nonanoyl-ACP + H+ + NADPH ⇌ 8-methyl-3-hydroxy-nonanoyl-ACP + NADP+ in the cytosol. 8-methyl-3-oxo-nonanoyl-ACPNADP+ oxidoreductase (EC 1.1.1.100), encoded by SA72_RS26290.
- 8-methyl-trans-non-2-enoyl-ACP + H+ + NADH → 8-methyl-nonanoyl-ACP + NAD+ in the cytosol. 8-methyl-trans-non-2-enoyl-ACPNAD+ oxidoreductase (A-specific) (EC 1.3.1.9), encoded by SA72_RS14050.
- 8-methyl-nonanoyl-ACP + H+ + Malonyl-[acyl-carrier protein] → 10-methyl-3-oxo-undecanoyl-ACP + acyl carrier protein + CO2 in the cytosol. 8-methyl-nonanoyl-ACPmalonyl-[acyl-carrier-protein] C-acyltransferase (decarboxylating) (EC 2.3.1.41), encoded by SA72_RS26300 and SA72_RS26280.
- 10-methyl-3-oxo-undecanoyl-ACP + H+ + NADPH ⇌ 10-methyl-3-hydroxy-undecanoyl-ACP + NADP+ in the cytosol. 10-methyl-3-oxo-undecanoyl-ACPNADP+ oxidoreductase (EC 1.1.1.100), encoded by SA72_RS26290.
- 2-Methylprop-2-enoyl-CoA + H2O → (S)-3-Hydroxyisobutyryl-CoA in the cytosol. 3-hydroxyacyl-CoA dehydratase (3-hydroxyisobutyryl-CoA) (EC 4.2.1.17), encoded by SA72_RS17920 or SA72_RS12290.
- 2-methylcrotonoyl-CoA(4-) + H2O ⇌ (2S,3S)-3-hydroxy-2-methylbutanoyl-CoA(4-) in the cytosol. 2-Methylprop-2-enoyl-CoA (2-Methylbut-2-enoyl-CoA) (EC 4.2.1.17), encoded by SA72_RS12290 or SA72_RS17920.
- (2S,3S)-3-hydroxy-2-methylbutanoyl-CoA(4-) + NAD+ ⇌ 2-methylacetoacetyl-CoA(4-) + H+ + NADH in the cytosol. 3-hydroxyacyl-CoA dehydrogenase (2-Methylacetoacetyl-CoA) (EC 1.1.1.35), encoded by ((SA72_RS17920 or SA72_RS12290) and unknown gene) or (SA72_RS12290 or SA72_RS17920).
- ATP + CoA + tetradecanoate (n-C14:0) → AMP + Diphosphate + Tetradecanoyl-CoA (n-C14:0CoA) in the cytosol. Fatty-Acid- Coenzyme A Ligase (Tetradecanoate) (EC 6.2.1.3), encoded by WP_001532413.1 or SA72_RS07105.
- ATP + CoA + Hexadecanoate (n-C16:0) → AMP + Palmitoyl-CoA (n-C16:0CoA) + Diphosphate in the cytosol. C160 Fatty Acid Activation (EC 6.2.1.3), encoded by WP_001532413.1 or SA72_RS07105.
- ATP + CoA + Hexadecenoate (n-C16:1) ⇌ AMP + Hexadecenoyl-CoA (n-C16:1CoA) + Diphosphate in the cytosol. Fatty-Acid- Coenzyme A Ligase (Hexadecenoate), encoded by SA72_RS07105 or WP_001532413.1.
- ATP + CoA + octadecanoate (n-C18:0) → AMP + Diphosphate + Stearoyl-CoA (n-C18:0CoA) in the cytosol. C180 Fatty Acid Activation (EC 6.2.1.3), encoded by WP_001532413.1 or SA72_RS07105.
- ATP + CoA + octadecenoate (n-C18:1) → AMP + Octadecenoyl-CoA (n-C18:1CoA) + Diphosphate in the cytosol. C181 Fatty Acid Activation (EC 6.2.1.3), encoded by WP_001532413.1 or SA72_RS07105.
- ATP + CoA + Fatty acid (Anteiso-C15:0) ⇌ fa4coa,Anteiso-C15:0 CoA Anteisopentadecanoyl-CoA + AMP + Diphosphate in the cytosol. fatty-acid--CoA ligase (ANTEISO15) (EC 6.2.1.3), encoded by WP_001532413.1 or SA72_RS07105.
- ATP + CoA + Fatty acid (Anteiso-C17:0) ⇌ fa12coa,Anteiso-C17:0 CoA Anteisoheptadecanoyl-CoA + AMP + Diphosphate in the cytosol. fatty-acid--CoA ligase (ANTEISO17) (EC 6.2.1.3), encoded by SA72_RS07105 or WP_001532413.1.
- ATP + CoA + Fatty acid (Iso-C14:0) ⇌ AMP + fa1coa,Iso-C14:0 CoA Isotetradecanoyl-CoA + Diphosphate in the cytosol. fatty-acid--CoA ligase (ISO14) (EC 6.2.1.3), encoded by SA72_RS07105 or WP_001532413.1.
- ATP + CoA + Fatty acid (Iso-C15:0) ⇌ AMP + fa3coa,Iso-C15:0 CoA Isopentadecanoyl-CoA + Diphosphate in the cytosol. fatty-acid--CoA ligase (ISO15) (EC 6.2.1.3), encoded by WP_001532413.1 or SA72_RS07105.
- ATP + CoA + Fatty acid (iso-C16:0) ⇌ AMP + fa6coa,Iso-C16:0 CoA Isohexadecanoyl-CoA + Diphosphate in the cytosol. fatty-acid--CoA ligase (ISO16) (EC 6.2.1.3), encoded by WP_001532413.1 or SA72_RS07105.
- ATP + CoA + Fatty acid (Iso-C17:0) ⇌ AMP + fa11coa, Iso-C17:0 CoA Isoheptadecanoyl-CoA + Diphosphate in the cytosol. fatty-acid--CoA ligase (ISO17) (EC 6.2.1.3), encoded by SA72_RS07105 or WP_001532413.1.
- Acetoacetyl-CoA + H+ + NADH ⇌ (S)-3-hydroxybutanoyl-CoA(4-) + NAD+ in the cytosol. 3-hydroxyacyl-CoA dehydrogenase (acetoacetyl-CoA) (EC 1.1.1.35), encoded by (unknown gene and (SA72_RS17920 or SA72_RS12290)) or (SA72_RS12290 or SA72_RS17920).
- (S)-3-hydroxybutanoyl-CoA(4-) ⇌ crotonoyl-CoA(4-) + H2O in the cytosol. 3-hydroxyacyl-CoA dehydratase (3-hydroxybutanoyl-CoA) (EC 4.2.1.17), encoded by SA72_RS12290 or SA72_RS17920.
- 3-Oxohexanoyl-CoA + H+ + NADH ⇌ (S)-3-Hydroxyhexanoyl-CoA + NAD+ in the cytosol. 3-hydroxyacyl-CoA dehydrogenase (3-oxohexanoyl-CoA) (EC 1.1.1.35), encoded by (unknown gene and (SA72_RS12290 or SA72_RS17920)) or (SA72_RS17920 or SA72_RS12290).
- 3-Oxooctanoyl-CoA + H+ + NADH ⇌ (S)-3-Hydroxyoctanoyl-CoA + NAD+ in the cytosol. 3-hydroxyacyl-CoA dehydrogenase (3-oxooctanoyl-CoA) (EC 1.1.1.35), encoded by (unknown gene and (SA72_RS12290 or SA72_RS17920)) or (SA72_RS12290 or SA72_RS17920).
- (S)-3-Hydroxyoctanoyl-CoA ⇌ H2O + trans-Oct-2-enoyl-CoA in the cytosol. 3-hydroxyacyl-CoA dehydratase (3-hydroxyoctanoyl-CoA) (EC 4.2.1.17), encoded by SA72_RS12290 or SA72_RS17920.
- 3-Oxodecanoyl-CoA + H+ + NADH ⇌ (S)-3-Hydroxydecanoyl-CoA + NAD+ in the cytosol. 3-hydroxyacyl-CoA dehydrogenase (3-oxodecanoyl-CoA) (EC 1.1.1.35), encoded by (unknown gene and (SA72_RS17920 or SA72_RS12290)) or (SA72_RS12290 or SA72_RS17920).
- (S)-3-Hydroxydecanoyl-CoA ⇌ trans-Dec-2-enoyl-CoA + H2O in the cytosol. 3-hydroxyacyl-CoA dehydratase (3-hydroxydecanoyl-CoA) (EC 4.2.1.17), encoded by SA72_RS12290 or SA72_RS17920.
- 3-Oxododecanoyl-CoA + H+ + NADH ⇌ (S)-3-Hydroxydodecanoyl-CoA + NAD+ in the cytosol. 3-hydroxyacyl-CoA dehydrogenase (3-oxododecanoyl-CoA) (EC 1.1.1.35), encoded by (unknown gene and (SA72_RS12290 or SA72_RS17920)) or (SA72_RS12290 or SA72_RS17920).
- (S)-3-Hydroxydodecanoyl-CoA ⇌ trans-Dodec-2-enoyl-CoA + H2O in the cytosol. 3-hydroxyacyl-CoA dehydratase (3-hydroxydodecanoyl-CoA) (EC 4.2.1.17), encoded by SA72_RS12290 or SA72_RS17920.
- 3-Oxotetradecanoyl-CoA + H+ + NADH ⇌ (S)-3-Hydroxytetradecanoyl-CoA + NAD+ in the cytosol. 3-hydroxyacyl-CoA dehydrogenase (3-oxotetradecanoyl-CoA) (EC 1.1.1.35), encoded by ((SA72_RS12290 or SA72_RS17920) and unknown gene) or (SA72_RS17920 or SA72_RS12290).
- (S)-3-Hydroxytetradecanoyl-CoA ⇌ H2O + trans-Tetradec-2-enoyl-CoA in the cytosol. 3-hydroxyacyl-CoA dehydratase (3-hydroxytetradecanoyl-CoA) (EC 4.2.1.17), encoded by SA72_RS12290 or SA72_RS17920.
- 3-oxopalmitoyl-CoA(4-) + H+ + NADH ⇌ (S)-3-Hydroxyhexadecanoyl-CoA + NAD+ in the cytosol. 3-hydroxyacyl-CoA dehydrogenase (3-oxohexadecanoyl-CoA) (EC 1.1.1.35), encoded by ((SA72_RS17920 or SA72_RS12290) and unknown gene) or (SA72_RS12290 or SA72_RS17920).
- (S)-3-Hydroxyhexadecanoyl-CoA ⇌ H2O + trans-Hexadec-2-enoyl-CoA in the cytosol. 3-hydroxyacyl-CoA dehydratase (3-hydroxyhexadecanoyl-CoA) (EC 4.2.1.17), encoded by SA72_RS12290 or SA72_RS17920.
- (3S)-3-Hydroxyadipyl-CoA + NAD+ → H+ + NADH + 3-Oxoadipyl-CoA in the cytosol. 3-hydroxyadipyl-CoA dehydrogenase (NADH) (EC 1.1.1.35), encoded by ((SA72_RS12290 or SA72_RS17920) and unknown gene) or (SA72_RS17920 or SA72_RS12290).
- Acetyl-ACP + H+ + Malonyl-[acyl-carrier protein] → acyl carrier protein + Acetoacetyl-ACP + CO2 in the cytosol. beta-ketoacyl-ACP synthase (EC 2.3.1.41), encoded by (SA72_RS26300 and SA72_RS26280) or SA72_RS17870.
- Acetoacetyl-ACP + H+ + NADPH ⇌ (3R)-3-Hydroxyacyl-[acyl-carrier protein] + NADP+ in the cytosol. 3-oxoacyl-[acyl-carrier-protein] reductase (n-C4:0) (EC 1.1.1.100), encoded by SA72_RS26290.
- (3R)-3-Hydroxyacyl-[acyl-carrier protein] → But-2-enoyl-[acyl-carrier protein] + H2O in the cytosol. 3-hydroxyacyl-[acyl-carrier-protein] dehydratase (n-C4:0) (EC 4.2.1.59), no gene assigned.
- But-2-enoyl-[acyl-carrier protein] + H+ + NADH → Butyryl-ACP (n-C4:0ACP) + NAD+ in the cytosol. enoyl-[acyl-carrier-protein] reductase (NADH) (n-C4:0) (EC 1.3.1.9), encoded by SA72_RS14050.
- Butyryl-ACP (n-C4:0ACP) + H+ + Malonyl-[acyl-carrier protein] → 3-Oxohexanoyl-[acyl-carrier protein] + acyl carrier protein + CO2 in the cytosol. 3-oxoacyl-[acyl-carrier-protein] synthase (n-C6:0) (EC 2.3.1.41), encoded by (SA72_RS26280 and SA72_RS26300) or SA72_RS17870.
- 3-Oxohexanoyl-[acyl-carrier protein] + H+ + NADPH ⇌ (R)-3-Hydroxyhexanoyl-[acyl-carrier protein] + NADP+ in the cytosol. 3-oxoacyl-[acyl-carrier-protein] reductase (n-C6:0) (EC 1.1.1.100), encoded by SA72_RS26290.
- (R)-3-Hydroxyhexanoyl-[acyl-carrier protein] → H2O + trans-Hex-2-enoyl-[acyl-carrier protein] in the cytosol. 3-hydroxyacyl-[acyl-carrier-protein] dehydratase (n-C6:0) (EC 4.2.1.59), no gene assigned.
- H+ + NADH + trans-Hex-2-enoyl-[acyl-carrier protein] → Hexanoyl-ACP (n-C6:0ACP) + NAD+ in the cytosol. enoyl-[acyl-carrier-protein] reductase (NADH) (n-C6:0) (EC 1.3.1.9), encoded by SA72_RS14050.
- H+ + Hexanoyl-ACP (n-C6:0ACP) + Malonyl-[acyl-carrier protein] → 3-Oxooctanoyl-[acyl-carrier protein] + acyl carrier protein + CO2 in the cytosol. 3-oxoacyl-[acyl-carrier-protein] synthase (n-C8:0) (EC 2.3.1.41), encoded by (SA72_RS26280 and SA72_RS26300) or SA72_RS17870.
- 3-Oxooctanoyl-[acyl-carrier protein] + H+ + NADPH ⇌ (R)-3-Hydroxyoctanoyl-[acyl-carrier protein] + NADP+ in the cytosol. 3-oxoacyl-[acyl-carrier-protein] reductase (n-C8:0) (EC 1.1.1.100), encoded by SA72_RS26290.
- (R)-3-Hydroxyoctanoyl-[acyl-carrier protein] → H2O + trans-Oct-2-enoyl-[acyl-carrier protein] in the cytosol. 3-hydroxyacyl-[acyl-carrier-protein] dehydratase (n-C8:0) (EC 4.2.1.59), no gene assigned.
- H+ + NADH + trans-Oct-2-enoyl-[acyl-carrier protein] → NAD+ + Octanoyl-ACP (n-C8:0ACP) in the cytosol. enoyl-[acyl-carrier-protein] reductase (NADH) (n-C8:0) (EC 1.3.1.9), encoded by SA72_RS14050.
- H+ + Malonyl-[acyl-carrier protein] + Octanoyl-ACP (n-C8:0ACP) → 3-Oxodecanoyl-[acyl-carrier protein] + acyl carrier protein + CO2 in the cytosol. 3-oxoacyl-[acyl-carrier-protein] synthase (n-C10:0) (EC 2.3.1.41), encoded by (SA72_RS26280 and SA72_RS26300) or SA72_RS17870.
- 3-Oxodecanoyl-[acyl-carrier protein] + H+ + NADPH ⇌ (R)-3-Hydroxydecanoyl-[acyl-carrier protein] + NADP+ in the cytosol. 3-oxoacyl-[acyl-carrier-protein] reductase (n-C10:0) (EC 1.1.1.100), encoded by SA72_RS26290.
- (R)-3-Hydroxydecanoyl-[acyl-carrier protein] → H2O + trans-Dec-2-enoyl-[acyl-carrier protein] in the cytosol. 3-hydroxyacyl-[acyl-carrier-protein] dehydratase (n-C10:0) (EC 4.2.1.59), no gene assigned.
- H+ + NADH + trans-Dec-2-enoyl-[acyl-carrier protein] → Decanoyl-ACP (n-C10:0ACP) + NAD+ in the cytosol. enoyl-[acyl-carrier-protein] reductase (NADH) (n-C10:0) (EC 1.3.1.9), encoded by SA72_RS14050.
- Decanoyl-ACP (n-C10:0ACP) + H+ + Malonyl-[acyl-carrier protein] → 3-Oxododecanoyl-[acyl-carrier protein] + acyl carrier protein + CO2 in the cytosol. 3-oxoacyl-[acyl-carrier-protein] synthase (n-C12:0) (EC 2.3.1.41), encoded by (SA72_RS26280 and SA72_RS26300) or SA72_RS17870.
- 3-Oxododecanoyl-[acyl-carrier protein] + H+ + NADPH ⇌ (R)-3-Hydroxydodecanoyl-[acyl-carrier protein] + NADP+ in the cytosol. 3-oxoacyl-[acyl-carrier-protein] reductase (n-C12:0) (EC 1.1.1.100), encoded by SA72_RS26290.
- (R)-3-Hydroxydodecanoyl-[acyl-carrier protein] → H2O + trans-Dodec-2-enoyl-[acyl-carrier protein] in the cytosol. 3-hydroxyacyl-[acyl-carrier-protein] dehydratase (n-C12:0) (EC 4.2.1.59), no gene assigned.
- H+ + NADH + trans-Dodec-2-enoyl-[acyl-carrier protein] → Dodecanoyl-ACP (n-C12:0ACP) + NAD+ in the cytosol. enoyl-[acyl-carrier-protein] reductase (NADH) (n-C12:0) (EC 1.3.1.9), encoded by SA72_RS14050.
- Dodecanoyl-ACP (n-C12:0ACP) + H+ + Malonyl-[acyl-carrier protein] → 3-Oxotetradecanoyl-[acyl-carrier protein] + acyl carrier protein + CO2 in the cytosol. 3-oxoacyl-[acyl-carrier-protein] synthase (n-C14:0) (EC 2.3.1.41), encoded by (SA72_RS26280 and SA72_RS26300) or SA72_RS17870.
- 3-Oxotetradecanoyl-[acyl-carrier protein] + H+ + NADPH ⇌ (R)-3-Hydroxytetradecanoyl-[acyl-carrier protein] + NADP+ in the cytosol. 3-oxoacyl-[acyl-carrier-protein] reductase (n-C14:0) (EC 1.1.1.100), encoded by SA72_RS26290.
- (R)-3-Hydroxytetradecanoyl-[acyl-carrier protein] → H2O + trans-Tetradec-2-enoyl-[acyl-carrier protein] in the cytosol. 3-hydroxyacyl-[acyl-carrier-protein] dehydratase (n-C14:0) (EC 4.2.1.59), no gene assigned.
- H+ + NADH + trans-Tetradec-2-enoyl-[acyl-carrier protein] → Myristoyl-ACP (n-C14:0ACP) + NAD+ in the cytosol. enoyl-[acyl-carrier-protein] reductase (NADH) (n-C14:0) (EC 1.3.1.9), encoded by SA72_RS14050.
- H+ + Malonyl-[acyl-carrier protein] + Myristoyl-ACP (n-C14:0ACP) → 3-Oxohexadecanoyl-[acyl-carrier protein] + acyl carrier protein + CO2 in the cytosol. 3-oxoacyl-[acyl-carrier-protein] synthase (n-C16:0) (EC 2.3.1.41), encoded by (SA72_RS26300 and SA72_RS26280) or SA72_RS17870.
- 3-Oxohexadecanoyl-[acyl-carrier protein] + H+ + NADPH ⇌ R-3-hydroxypalmitoyl-[acyl-carrier protein] + NADP+ in the cytosol. 3-oxoacyl-[acyl-carrier-protein] reductase (n-C16:0) (EC 1.1.1.100), encoded by SA72_RS26290.
- R-3-hydroxypalmitoyl-[acyl-carrier protein] → H2O + trans-Hexadec-2-enoyl-[acyl-carrier protein] in the cytosol. 3-hydroxyacyl-[acyl-carrier-protein] dehydratase (n-C16:0) (EC 4.2.1.59), no gene assigned.
- H+ + NADH + trans-Hexadec-2-enoyl-[acyl-carrier protein] → NAD+ + Palmitoyl-ACP (n-C16:0ACP) in the cytosol. enoyl-[acyl-carrier-protein] reductase (NADH) (n-C16:0) (EC 1.3.1.9), encoded by SA72_RS14050.
- H+ + Malonyl-[acyl-carrier protein] + Palmitoyl-ACP (n-C16:0ACP) → 3-Oxooctadecanoyl-[acyl-carrier protein] + acyl carrier protein + CO2 in the cytosol. 3-oxoacyl-[acyl-carrier-protein] synthase (n-C18:0) (EC 2.3.1.41), encoded by SA72_RS26300 and SA72_RS26280.
- 3-Oxooctadecanoyl-[acyl-carrier protein] + H+ + NADPH ⇌ (R)-3-Hydroxyoctadecanoyl-[acyl-carrier protein] + NADP+ in the cytosol. 3-oxoacyl-[acyl-carrier-protein] reductase (n-C18:0) (EC 1.1.1.100), encoded by SA72_RS26290.
- (R)-3-Hydroxyoctadecanoyl-[acyl-carrier protein] → H2O + trans-octadec-2-enoyl-[acyl-carrier protein] in the cytosol. 3-hydroxyacyl-[acyl-carrier-protein] dehydratase (n-C18:0) (EC 4.2.1.59), no gene assigned.
- H+ + NADH + trans-octadec-2-enoyl-[acyl-carrier protein] → NAD+ + Octadecanoyl-ACP (n-C18:0ACP) in the cytosol. enoyl-[acyl-carrier-protein] reductase (NADH) (n-C18:0) (EC 1.3.1.9), encoded by SA72_RS14050.
- docosanoylcoa + H2O ⇌ CoA + Behenic acid + H+ in the cytosol. Palmitoyl Coenzyme A Hydrolase, encoded by WP_000425488.1 or SA72_RS25385.
- H2O + tetracosanoyl-CoA (n-C24:0CoA) ⇌ CoA + H+ + lignocerate in the cytosol. Palmitoyl Coenzyme A Hydrolase (EC 3.1.2.2), encoded by SA72_RS25385 or WP_000425488.1.
- H2O + nervonyl coenzyme A ⇌ CoA + H+ + nervonate in the cytosol. RE3237, encoded by WP_000425488.1 or SA72_RS25385.
- 11-cis-eicosenoyl-CoA + H2O ⇌ Eicosenoic acid + CoA + H+ in the cytosol. RE3238, encoded by SA72_RS25385 or WP_000425488.1.
- cis-13-docosenoyl-CoA + H2O ⇌ CoA + docosenoic acid (C22:1) + H+ in the cytosol. RE3239, encoded by SA72_RS25385 or WP_000425488.1.

Genes: SA72_RS26290, SA72_RS26280, SA72_RS26300, SA72_RS17870, SA72_RS14050, SA72_RS12290, SA72_RS17920, WP_001532413.1, SA72_RS07105, WP_000425488.1, SA72_RS25385

Subsystem: Fatty acid synthesis